One subsystem of iMM904 (silicolife/yeastchassis), a genome-scale metabolic model of Saccharomyces cerevisiae S288C: 33 reactions and 25 genes.

- 4 Guanidinobutanamide + H2O -> 4 Guanidinobutanoate + Ammonium in the cytosol. amidase (EC 3.5.1.4), encoded by HER2 or AMD2.
- 2 ATP + L Glutamine + H2O + Bicarbonate -> 2 ADP + Carbamoyl phosphate + L Glutamate + 2 H + Phosphate in the cytosol. carbamoyl phosphate synthase glutamine hydrolysing (EC 6.3.5.5), encoded by (CPA2 and CPA1) or URA2.
- Carbamoyl phosphate + Ornithine -> L Citrulline + H + Phosphate in the cytosol. ornithine carbamoyltransferase irreversible (EC 2.1.3.3), encoded by ARG3.
- L Aspartate + ATP + L Citrulline <-> AMP + N omega L Arginino succinate + H + Diphosphate in the cytosol. argininosuccinate synthase reversible (EC 6.3.4.5), encoded by ARG1.
- N omega L Arginino succinate <-> L Arginine + Fumarate in the cytosol. argininosuccinate lyase (EC 4.3.2.1), encoded by ARG4.
- L Arginine + H2O -> Ornithine + Urea in the cytosol. arginase (EC 3.5.3.1), encoded by CAR1.
- H + Ornithine -> CO2 + Putrescine in the cytosol. Ornithine Decarboxylase (EC 4.1.1.17), encoded by SPE1.
- S Adenosylmethioninamine + Putrescine -> 5 Methylthioadenosine + H + Spermidine in the cytosol. spermidine synthase (EC 2.5.1.16), encoded by SPE3.
- H2O [cytosol] + Spermidine [cytosol] + Ubiquinone 6 [mitochondria] -> 1 3 Diaminopropane [cytosol] + 4 Aminobutanal [cytosol] + Ubiquinol 6 [mitochondria]. deoxyhypusine synthase cytosolicmitochondrial (EC 1.5.99.6), encoded by DYS1.
- S Adenosylmethioninamine + Spermidine -> 5 Methylthioadenosine + H + Spermine in the cytosol. spermine synthase (EC 2.5.1.22), encoded by SPE4.
- 2 Oxoglutarate + Ornithine -> L Glutamate + L Glutamate 5 semialdehyde in the cytosol. ornithine transaminase (EC 2.6.1.13), encoded by CAR2.
- L Glutamate 5 semialdehyde <-> 1 Pyrroline 5 carboxylate + H + H2O in the cytosol. L glutamate 5 semialdehyde dehydratase reversible, no gene assigned.
- 1 Pyrroline 5 carboxylate + 2 H + Nicotinamide adenine dinucleotide phosphate reduced -> NADP+ + L Proline in the cytosol. pyrroline 5 carboxylate reductase (EC 1.5.1.2), encoded by PRO3.
- ATP + L Glutamate -> ADP + L Glutamate 5 phosphate in the cytosol. glutamate 5 kinase (EC 2.7.2.11), encoded by PRO1.
- L Glutamate 5 phosphate + H + Nicotinamide adenine dinucleotide phosphate reduced -> L Glutamate 5 semialdehyde + NADP+ + Phosphate in the cytosol. glutamate 5 semialdehyde dehydrogenase (EC 1.2.1.41), encoded by PRO2.
- L Glutamate 5 phosphate + H + Nicotinamide adenine dinucleotide reduced -> L Glutamate 5 semialdehyde + NAD+ + Phosphate in the cytosol. glutamate 5 semialdehyde dehydrogenase (EC 1.2.1.41), encoded by PRO2.
- 2 Oxoglutarate + L erythro 4 Hydroxyglutamate -> 4 Hydroxy 2 oxoglutarate + L Glutamate in the cytosol. L erythro 4 Hydroxyglutamate2 oxoglutarate aminotransferase (EC 2.6.1.1), encoded by AAT2.
- 2 Oxoglutarate + L erythro 4 Hydroxyglutamate -> 4 Hydroxy 2 oxoglutarate + L Glutamate in the peroxisome. L erythro 4 Hydroxyglutamate2 oxoglutarate aminotransferase peroxisomal (EC 2.6.1.1), encoded by AAT2.
- L Glutamate 5 semialdehyde <-> 1 Pyrroline 5 carboxylate + H + H2O in the mitochondria. L glutamate 5 semialdehyde dehydratase reversible mitochondrial, no gene assigned.
- L 1 Pyrroline 3 hydroxy 5 carboxylate + 2 H + Nicotinamide adenine dinucleotide reduced -> trans 4 Hydroxy L proline + NAD+ in the cytosol. L hydroxyproline reductase NAD (EC 1.5.1.2), encoded by PRO3.
- L 1 Pyrroline 3 hydroxy 5 carboxylate + 2 H + Nicotinamide adenine dinucleotide phosphate reduced -> trans 4 Hydroxy L proline + NADP+ in the cytosol. L hydroxyproline reductase NADP (EC 1.5.1.2), encoded by PRO3.
- trans 4 Hydroxy L proline + NAD+ -> L 1 Pyrroline 3 hydroxy 5 carboxylate + 2 H + Nicotinamide adenine dinucleotide reduced in the mitochondria. L hydroxyproline dehydrogenase NAD mitochondrial (EC 1.5.1.12), encoded by PUT2.
- L 1 Pyrroline 3 hydroxy 5 carboxylate + 2 H2O + NAD+ -> L erythro 4 Hydroxyglutamate + H + Nicotinamide adenine dinucleotide reduced in the mitochondria. L 1 pyrroline 3 hydroxy 5 carboxylate dehydrogenase (EC 1.5.1.12), encoded by PUT2.
- L 4 Hydroxyglutamate semialdehyde + H2O + NAD+ <-> L erythro 4 Hydroxyglutamate + 2 H + Nicotinamide adenine dinucleotide reduced in the mitochondria. L 4 hydroxyglutamate semialdehyde dehydrogenase mitochondrial (EC 1.5.1.12), encoded by PUT2.
- 2 Oxoglutarate + L erythro 4 Hydroxyglutamate -> 4 Hydroxy 2 oxoglutarate + L Glutamate in the mitochondria. L erythro 4 Hydroxyglutamate2 oxoglutarate aminotransferase mitochondrial (EC 2.6.1.1), encoded by AAT1.
- Acetyl CoA + L Glutamate -> N Acetyl L glutamate + CoA + H in the mitochondria. N acteylglutamate synthase mitochondrial (EC 2.3.1.1), encoded by ARG7 or ARG2.
- N Acetyl L glutamate + ATP -> N Acetyl L glutamyl 5 phosphate + ADP in the mitochondria. acetylglutamate kinase mitochondrial (EC 2.7.2.8), encoded by ARG56.
- N Acetyl L glutamyl 5 phosphate + H + Nicotinamide adenine dinucleotide phosphate reduced -> N Acetyl L glutamate 5 semialdehyde + NADP+ + Phosphate in the mitochondria. N acetyl g glutamyl phosphate reductase irreversible mitochondrial (EC 1.2.1.38), encoded by ARG56.
- N Acetyl L glutamate 5 semialdehyde + L Glutamate -> N2 Acetyl L ornithine + 2 Oxoglutarate in the mitochondria. acteylornithine transaminase irreversible mitochondrial (EC 2.6.1.11), encoded by ARG8.
- N2 Acetyl L ornithine + L Glutamate -> N Acetyl L glutamate + Ornithine in the mitochondria. ornithine transacetylase irreversible mitochondrial (EC 2.3.1.35), encoded by ARG7.
- L 1 Pyrroline 3 hydroxy 5 carboxylate + H + H2O <-> L 4 Hydroxyglutamate semialdehyde in the mitochondria. L 1 Pyrroline 3 hydroxy 5 carboxylate spontaneous conversion to L 4 Hydroxyglutamate semialdehyde mitochondrial, no gene assigned.
- trans 4 Hydroxy L proline + NADP+ -> L 1 Pyrroline 3 hydroxy 5 carboxylate + 2 H + Nicotinamide adenine dinucleotide phosphate reduced in the mitochondria. L hydroxyproline dehydrogenase NADP mitochondrial (EC 1.5.1.12), encoded by PUT2.
- NAD+ + L Proline -> 1 Pyrroline 5 carboxylate + 2 H + Nicotinamide adenine dinucleotide reduced in the mitochondria. proline oxidase NAD mitochondrial (EC 1.5.1.2, 1.5.99.8), encoded by PUT1.

Genes: PUT2, ARG56, ARG7, ARG2, ARG8, HER2, AMD2, CAR1, ARG4, ARG1, CPA2, CPA1, URA2, DYS1, AAT2, AAT1, PRO2, PRO1, PRO3, ARG3, SPE1, CAR2, PUT1, SPE3, SPE4

Subsystem: Arginine and Proline Metabolism